One subsystem of EMBL GEMs Kosakonia sacchari SP1, a genome-scale metabolic model of Kosakonia sacchari SP1: 61 reactions and 46 genes.
The model file names no subsystems; reactions are grouped by the subsystem or pathway that their identifiers have in BiGG, VMH, KEGG or MetaCyc, so a group may be only a fragment of its pathway.

1. Enterobacterial common antigen transferase (flippase, cytoplasm to periplasm)
   Undecaprenyl-diphospho N-acetylglucosamine-N-acetylmannosaminuronate-N-acetamido-4,6-dideoxy-D-galactose [cytosol] → Undecaprenyl-diphospho N-acetylglucosamine-N-acetylmannosaminuronate-N-acetamido-4,6-dideoxy-D-galactose [periplasm]
   Genes: wzxE

2. Enterobacterial common antigen polymerase (periplasm)
   2 Undecaprenyl-diphospho N-acetylglucosamine-N-acetylmannosaminuronate-N-acetamido-4,6-dideoxy-D-galactose → (enterobacterial common antigen)x2 undecaprenyl-diphosphate + H+ + Undecaprenyl diphosphate  (periplasm)
   Genes: wzzE and wzyE

3. Enterobacterial common antigen polymerase (periplasm)
   (enterobacterial common antigen)x2 undecaprenyl-diphosphate + Undecaprenyl-diphospho N-acetylglucosamine-N-acetylmannosaminuronate-N-acetamido-4,6-dideoxy-D-galactose → (enterobacterial common antigen)x3 undecaprenyl-diphosphate + H+ + Undecaprenyl diphosphate  (periplasm)
   Genes: wzzE and wzyE

4. Enterobacterial common antigen polymerase (periplasm)
   (enterobacterial common antigen)x3 undecaprenyl-diphosphate + Undecaprenyl-diphospho N-acetylglucosamine-N-acetylmannosaminuronate-N-acetamido-4,6-dideoxy-D-galactose → (enterobacterial common antigen)x4 undecaprenyl-diphosphate + H+ + Undecaprenyl diphosphate  (periplasm)
   Genes: wzzE and wzyE

5. Enterobacterial common antigen (x4) O-antigen ligase (periplasm)
   Core oligosaccharide lipid A + (enterobacterial common antigen)x4 undecaprenyl-diphosphate → (enterobacterial common antigen)x4 core oligosaccharide lipid A + H+ + Undecaprenyl diphosphate  (periplasm)

6. Enterobacterial common antigen (x4) core oligosaccharide lipid A transport via ABC system (periplasm to extracellular)
   ATP [cytosol] + H2O [cytosol] + (enterobacterial common antigen)x4 core oligosaccharide lipid A [periplasm] → ADP [cytosol] + H+ [cytosol] + Phosphate [cytosol] + (enterobacterial common antigen)x4 core oligosaccharide lipid A [extracellular space]
   Genes: lptB and lptA and lptC and lptG and lptF

7. Lipid A core kinase (periplasm)
   Core oligosaccharide lipid A + Undecaprenyl diphosphate → Core oligosaccharide lipid A diphosphate + Undecaprenyl phosphate  (periplasm)
   Genes: C813_RS30645

8. Core oligosaccharide lipid A diphosphate transport via ABC system (periplasm to extracellular)
   ATP [cytosol] + H2O [cytosol] + Core oligosaccharide lipid A diphosphate [periplasm] → ADP [cytosol] + H+ [cytosol] + Phosphate [cytosol] + Core oligosaccharide lipid A diphosphate [extracellular space]
   Genes: lptB and lptA and lptC and lptG and lptF

9. Undecaprenyl phosphate transport (cytoplasm to periplasm)
   Undecaprenyl phosphate [periplasm] → Undecaprenyl phosphate [cytosol]

10. Undecaprenyl phosphate-L-Ara4FN transferase
   Undecaprenyl phosphate + Uridine 5''-diphospho-{beta}-4-deoxy-4-formamido-L-arabinose → Undecaprenyl phosphate-4-amino-4-formyl-L-arabinose + UDP  (cytosol)
   Genes: arnC

11. Undecaprenyl phosphate-L-Ara4FN formylase
   H2O + Undecaprenyl phosphate-4-amino-4-formyl-L-arabinose → Formate + Undecaprenyl phosphate-4-amino-4-deoxy-L-arabinose  (cytosol)
   Genes: arnD

12. Transport (cytoplasm to periplasm)
   Undecaprenyl phosphate-4-amino-4-deoxy-L-arabinose [cytosol] → Undecaprenyl phosphate-4-amino-4-deoxy-L-arabinose [periplasm]

13. 4-amino-4-deoxy-L-arabinotransferase (LPS lipid A modification, periplasmic face of membrane))
   Core oligosaccharide lipid A + Undecaprenyl phosphate-4-amino-4-deoxy-L-arabinose → 4-Amino-4-deoxy-L-arabinose modified core oligosaccharide lipid A + Undecaprenyl phosphate  (periplasm)
   Genes: arnT

14. Arabinose modified core oligosaccharide lipid A transport via ABC system (periplasm to extracellular)
   ATP [cytosol] + H2O [cytosol] + 4-Amino-4-deoxy-L-arabinose modified core oligosaccharide lipid A [periplasm] → ADP [cytosol] + H+ [cytosol] + Phosphate [cytosol] + 4-Amino-4-deoxy-L-arabinose modified core oligosaccharide lipid A [extracellular space]
   Genes: lptB and lptA and lptC and lptG and lptF

15. KDO(2)-lipid IV A transport via ABC system (periplasm to extracellular)
   ATP [cytosol] + H2O [cytosol] + KDO(2)-lipid IV(A) [periplasm] → ADP [cytosol] + H+ [cytosol] + Phosphate [cytosol] + KDO(2)-lipid IV(A) [extracellular space]
   Genes: lptB and lptA and lptC and lptG and lptF

16. 3-deoxy -D-manno-octulosonic -acid 8-phosphate synthase, EC 2.5.1.55
   D-Arabinose 5-phosphate + H2O + Phosphoenolpyruvate → 3-Deoxy-D-manno-octulosonate 8-phosphate + Phosphate  (cytosol)
   Genes: kdsA

17. 3-deoxy-manno-octulosonate-8-phosphatase, EC 3.1.3.45
   H2O + 3-Deoxy-D-manno-octulosonate 8-phosphate → 3-Deoxy-D-manno-2-octulosonate + Phosphate  (cytosol)
   Genes: kdsC

18. 3-deoxy-manno-octulosonate cytidylyltransferase, EC 2.7.7.38
   CTP + 3-Deoxy-D-manno-2-octulosonate → CMP-3-deoxy-D-manno-octulosonate + Diphosphate  (cytosol)
   Genes: kdsB

19. 3-deoxy-D-manno-octulosonic acid transferase, EC 2.4.99.12
   CMP-3-deoxy-D-manno-octulosonate + 2,3,2'3'-Tetrakis(beta-hydroxymyristoyl)-D-glucosaminyl-1,6-beta-D-glucosamine 1,4'-bisphosphate → CMP + H+ + KDO-lipid IV(A)  (cytosol)
   Genes: waaA

20. 3-deoxy-D-manno-octulosonic acid transferase, EC 2.4.99.13
   CMP-3-deoxy-D-manno-octulosonate + KDO-lipid IV(A) → CMP + H+ + KDO(2)-lipid IV(A)  (cytosol)
   Genes: waaA

21. Endotoxin Synthesis (lauroyl transferase), EC 2.3.1.241
   Dodecanoyl-ACP (n-C12:0ACP) + KDO(2)-lipid IV(A) → Acyl carrier protein + KDO(2)-lipid IV(A) with laurate  (cytosol)
   Genes: C813_RS36850

22. UDP-N-acetylglucosamine acyltransferase, EC 2.3.1.129
   (R)-3-Hydroxytetradecanoyl-[acyl-carrier protein] + UDP-N-acetyl-D-glucosamine ⇌ Acyl carrier protein + UDP-3-O-(3-hydroxytetradecanoyl)-N-acetylglucosamine  (cytosol)
   Genes: lpxA or (acpP and lpxA)

23. UDP-3-O-acetylglucosamine deacetylase, EC 3.5.1.108
   H2O + UDP-3-O-(3-hydroxytetradecanoyl)-N-acetylglucosamine → Acetate + UDP-3-O-(3-hydroxytetradecanoyl)-D-glucosamine  (cytosol)
   Genes: lpxC

24. UDP-3-O-(3-hydroxymyristoyl)glucosamine acyltransferase, EC 2.3.1.191
   (R)-3-Hydroxytetradecanoyl-[acyl-carrier protein] + UDP-3-O-(3-hydroxytetradecanoyl)-D-glucosamine → Acyl carrier protein + H+ + UDP-2,3-bis(3-hydroxytetradecanoyl)glucosamine  (cytosol)
   Genes: lpxD

25. Lipid A disaccaride synthase, EC 2.4.1.182
   2,3-Bis(3-hydroxytetradecanoyl)-beta-D-glucosaminyl 1-phosphate + UDP-2,3-bis(3-hydroxytetradecanoyl)glucosamine → H+ + Lipid A Disaccharide + UDP  (cytosol)
   Genes: lpxB

26. Tetraacyldisaccharide 4'kinase, EC 2.7.1.130
   ATP + Lipid A Disaccharide → ADP + H+ + 2,3,2'3'-Tetrakis(beta-hydroxymyristoyl)-D-glucosaminyl-1,6-beta-D-glucosamine 1,4'-bisphosphate  (cytosol)
   Genes: lpxK

27. UDP-sugar hydrolase, EC 3.6.1.54
   H2O + UDP-2,3-bis(3-hydroxytetradecanoyl)glucosamine → 2 H+ + 2,3-Bis(3-hydroxytetradecanoyl)-beta-D-glucosaminyl 1-phosphate + UMP  (cytosol)
   Genes: WP_017455687.1 or lpxH

28. Endotoxin Synthesis (myristoyl transferase), EC 2.3.1.243
   KDO(2)-lipid IV(A) with laurate + Myristoyl-ACP (n-C14:0ACP) → Acyl carrier protein + KDO(2)-lipid (A)  (cytosol)
   Genes: lpxM

29. Heptosyltransferase I (LPS core synthesis), EC 2.4
   ADP-L-glycero-D-manno-heptose + KDO(2)-lipid (A) → ADP + H+ + Heptosyl-kdo2-lipidA  (cytosol)
   Genes: rfaC

30. Heptosyltransferase II (LPS core synthesis), EC 2
   ADP-L-glycero-D-manno-heptose + Heptosyl-kdo2-lipidA → ADP + H+ + Heptosyl-heptosyl-kdo2-lipidA  (cytosol)
   Genes: rfaF

31. LPS heptose kinase I (LPS core synthesis)
   ATP + Heptosyl-heptosyl-kdo2-lipidA → ADP + H+ + Phospho-heptosyl-heptosyl-kdo2-lipidA  (cytosol)

32. Heptosyltransferase III (LPS core synthesis)
   ADP-L-glycero-D-manno-heptose + Phospho-heptosyl-heptosyl-kdo2-lipidA → ADP + H+ + Heptosyl-phospho-heptosyl-heptosyl-kdo2-lipidA  (cytosol)
   Genes: rfaQ or C813_RS35835

33. LPS heptose kinase II (LPS core synthesis)
   ATP + Heptosyl-phospho-heptosyl-heptosyl-kdo2-lipidA → ADP + H+ + Phospho-heptosyl-phospho-heptosyl-heptosyl-kdo2-lipidA  (cytosol)

34. 3-deoxy-D-manno-octulosonic acid transferase III (LPS core biosynthesis)
   CMP-3-deoxy-D-manno-octulosonate + Phospho-heptosyl-phospho-heptosyl-heptosyl-kdo2-lipidA → CMP + H+ + Kdo-phospho-heptosyl-phospho-heptosyl-heptosyl-kdo2-lipidA  (cytosol)

35. Rhamnosyltransferase I (LPS core biosynthesis)
   DTDP-L-rhamnose + Kdo-phospho-heptosyl-phospho-heptosyl-heptosyl-kdo2-lipidA → DTDP + H+ + Inner core oligosaccharide lipid A (E coli)  (cytosol)

36. Glucosyltransferase I (LPS core synthesis)
   Inner core oligosaccharide lipid A (E coli) + UDPglucose → Glucosyl-inner core oligosaccharide lipid A + H+ + UDP  (cytosol)
   Genes: C813_RS23560

37. Galactosyltransferase I (LPS core synthesis)
   Glucosyl-inner core oligosaccharide lipid A + UDPglucose → Galactosyl-glucosyl-inner core oligosaccharide lipid A + H+ + UDP  (cytosol)

38. Glucosyltransferase II (LPS core synthesis)
   Galactosyl-glucosyl-inner core oligosaccharide lipid A + UDPglucose → Glucosyl-galactosyl-glucosyl-inner core oligosaccharide lipid A + H+ + UDP  (cytosol)

39. Glucosyltransferase III (LPS core synthesis)
   Glucosyl-galactosyl-glucosyl-inner core oligosaccharide lipid A + UDPglucose → Glucosyl-glucosyl-galactosyl-glucosyl-inner core oligosaccharide lipid A + H+ + UDP  (cytosol)

40. Heptosyltransferase IV (LPS core synthesis), EC 2.4.1.56
   ADP-L-glycero-D-manno-heptose + Glucosyl-glucosyl-galactosyl-glucosyl-inner core oligosaccharide lipid A → ADP + Core oligosaccharide lipid A + H+  (cytosol)

41. Core oligosaccharide lipid A transport via ABC system (periplasm)
   ATP [cytosol] + Core oligosaccharide lipid A [cytosol] + H2O [cytosol] → ADP [cytosol] + H+ [cytosol] + Phosphate [cytosol] + Core oligosaccharide lipid A [periplasm]
   Genes: msbA

42. Core oligosaccharide lipid A transport via ABC system (periplasm to extracellular)
   ATP [cytosol] + H2O [cytosol] + Core oligosaccharide lipid A [periplasm] → ADP [cytosol] + H+ [cytosol] + Phosphate [cytosol] + Core oligosaccharide lipid A [extracellular space]
   Genes: lptB and lptA and lptC and lptG and lptF

43. Core oligosaccharide lipid A:hexadecanoate transferase (n-C16:0) (extracellular membrane)
   Core oligosaccharide lipid A + H+ + Hexadecanoate (n-C16:0) → H2O + Hepta-acylated core oligosaccharide lipid A (E. coli)  (extracellular space)
   Genes: WP_017455874.1

44. Lipid A transport via ABC system (periplasm)
   ATP [cytosol] + H2O [cytosol] + KDO(2)-lipid (A) [cytosol] → ADP [cytosol] + H+ [cytosol] + Phosphate [cytosol] + KDO(2)-lipid (A) [periplasm]
   Genes: msbA or C813_RS40635

45. Lipid A transport via ABC system (periplasm to extracellular)
   ATP [cytosol] + H2O [cytosol] + KDO(2)-lipid (A) [periplasm] → ADP [cytosol] + H+ [cytosol] + Phosphate [cytosol] + KDO(2)-lipid (A) [extracellular space]
   Genes: lptB and lptA and lptC and lptG and lptF

46. Lipid A:hexadecanoate transferase (n-C16:0) (extracellular membrane)
   H+ + Hexadecanoate (n-C16:0) + KDO(2)-lipid (A) → H2O + Hepta-acylated KDO(2)-lipid (A)  (extracellular space)
   Genes: WP_017455874.1

47. Phosphoethanolamine transferase (c-C16:1)
   KDO(2)-lipid (A) + Phosphatidylethanolamine (dihexadec-9enoyl, n-C16:1) → 1,2-Diacyl-sn-glycerol (dihexadec-9-enoyl, n-C16:1) + Phosphoethanolamine KDO(2)-lipid (A)  (periplasm)
   Genes: eptB

48. Phosphoethanolamine lipid A transport via ABC system (periplasm to extracellular)
   ATP [cytosol] + H2O [cytosol] + Phosphoethanolamine KDO(2)-lipid (A) [periplasm] → ADP [cytosol] + H+ [cytosol] + Phosphate [cytosol] + Phosphoethanolamine KDO(2)-lipid (A) [extracellular space]
   Genes: lptB and lptA and lptC and lptG and lptF

49. Phosphoethanolamine transferase (c-C16:1)
   KDO(2)-lipid (A) + Phosphatidylethanolamine (dioctadec-11-enoyl, n-C18:1) → 1,2-Diacyl-sn-glycerol (dioctadec-11-enoyl, n-C18:1) + Phosphoethanolamine KDO(2)-lipid (A)  (periplasm)
   Genes: eptB

50. Endotoxin Synthesis (palmitoleoyl ACP)
   Cis-hexadec-9-enoyl-[acyl-carrier protein] (n-C16:1) + KDO(2)-lipid IV(A) → Acyl carrier protein + KDO(2)-lipid IV(A) with palmitoleoyl  (cytosol)
   Genes: lpxP

51. Endotoxin Synthesis (myristoyl transferase)
   KDO(2)-lipid IV(A) with palmitoleoyl + Myristoyl-ACP (n-C14:0ACP) → Acyl carrier protein + Cold adapted KDO(2)-lipid (A)  (cytosol)
   Genes: lpxM

52. Lipid (cold) A transport via ABC system (periplasm)
   ATP [cytosol] + H2O [cytosol] + Cold adapted KDO(2)-lipid (A) [cytosol] → ADP [cytosol] + H+ [cytosol] + Phosphate [cytosol] + Cold adapted KDO(2)-lipid (A) [periplasm]
   Genes: msbA

53. Cold lipid A transport via ABC system (periplasm to extracellular)
   ATP [cytosol] + H2O [cytosol] + Cold adapted KDO(2)-lipid (A) [periplasm] → ADP [cytosol] + H+ [cytosol] + Phosphate [cytosol] + Cold adapted KDO(2)-lipid (A) [extracellular space]
   Genes: lptB and lptA and lptC and lptG and lptF

54. Sedoheptulose 7-phosphate isomerase, EC 5.3.1.28
   Sedoheptulose 7-phosphate → D-Glycero-D-manno-heptose 7-phosphate  (cytosol)
   Genes: lpcA or C813_RS29070 or diaA

55. D-glycero-D-manno-heptose 7-phosphate kinase
   ATP + D-Glycero-D-manno-heptose 7-phosphate → ADP + D-Glycero-D-manno-heptose 1,7-bisphosphate + H+  (cytosol)
   Genes: hldE or zupT

56. D-glycero-D-manno-heptose 1,7-bisphosphate phosphatase
   D-Glycero-D-manno-heptose 1,7-bisphosphate + H2O → D-Glycero-D-manno-heptose 1-phosphate + Phosphate  (cytosol)
   Genes: gmhB

57. D-glycero-D-manno-hepose 1-phosphate adenyltransferase, EC 2.7.7.70
   ATP + D-Glycero-D-manno-heptose 1-phosphate + H+ → ADP-D-glycero-D-manno-heptose + Diphosphate  (cytosol)
   Genes: hldE or zupT

58. ADP-D-glycero-D-manno-heptose epimerase, EC 5.1.3.20
   ADP-D-glycero-D-manno-heptose → ADP-L-glycero-D-manno-heptose  (cytosol)
   Genes: rfaD

59. UDP-glucuronate C-4'' decarboxylase, EC 1.1.1.305
   NAD+ + UDP-D-glucuronate → CO2 + NADH + UDP-4-keto-pyranose  (cytosol)
   Genes: arnA

60. UDP-4''-ketopentose:UDP-4-amino-4-deoxy-L-arabinose aminotransferase, EC 2.6.1.87
   L-Glutamate + UDP-4-keto-pyranose ⇌ 2-Oxoglutarate + Uridine 5''-diphospho-{beta}-4-deoxy-4-amino-L-arabinose  (cytosol)
   Genes: C813_RS31950 or arnB

61. UDP-L-Ara4N formyltransferase, EC 2.1.2.13
   10-Formyltetrahydrofolate + Uridine 5''-diphospho-{beta}-4-deoxy-4-amino-L-arabinose → H+ + 5,6,7,8-Tetrahydrofolate + Uridine 5''-diphospho-{beta}-4-deoxy-4-formamido-L-arabinose  (cytosol)
   Genes: arnA

Genes: lptB, lptA, lptC, lptG, lptF, rfaD, msbA, C813_RS30645, wzzE, wzyE, wzxE, C813_RS36850, lpxM, lpxP, C813_RS23560, hldE, zupT, gmhB, rfaC, rfaF, rfaQ, C813_RS35835, kdsB, kdsC, kdsA, arnT, C813_RS40635, WP_017455874.1, lpxB, waaA, eptB, lpcA, C813_RS29070, diaA, lpxK, lpxD, lpxA, acpP, arnA, C813_RS31950, arnB, lpxC, arnD, arnC, WP_017455687.1, lpxH

Subsystem: Lipopolysaccharide Biosynthesis / Recycling